Biotin metabolism in Halothiobacillus neapolitanus c2
Subsystem of KBase model GCF_000024765.1, a genome-scale metabolic model of Halothiobacillus neapolitanus c2. It holds 3 reactions and 4 genes.
The model file names no subsystems; reactions are grouped by the subsystem or pathway that their identifiers have in BiGG, VMH, KEGG or MetaCyc, so a group may be only a fragment of its pathway.

reaction | equation | compartment | EC | gene rule | PMID
6-Carboxyhexanoyl-CoA:L-alanine C-carboxyhexanoyltransferase (decarboxylating) | L-Alanine + H+ + Pimeloyl-CoA → CoA + CO2 + 8-Amino-7-oxononanoate | cytosol | 2.3.1.47 | HNEAP_RS10290 and HNEAP_RS07560 | -
S-Adenosyl-L-methionine:8-amino-7-oxononanoate aminotransferase | S-Adenosyl-L-methionine + 8-Amino-7-oxononanoate ⇌ 7-8-Diaminononanoate + S-Adenosyl-4-methylthio-2-oxobutanoate | cytosol | 2.6.1.62 | HNEAP_RS02085 | -
7,8-Diaminononanoate:carbon-dioxide cyclo-ligase | ATP + CO2 + 7-8-Diaminononanoate → ADP + Phosphate + 3 H+ + Dethiobiotin | cytosol | 6.3.3.3 | HNEAP_RS09380 | -